One subsystem of AGORA2 Enterococcus faecium E2369, a genome-scale metabolic model of Enterococcus faecium E2369, version 2.01: 112 reactions and 21 genes.

reaction | equation | compartment | EC | gene rule | PMID
14-methyl-hexa-decanoyl-ACP[acyl-carrier-protein] transferase | 14-methyl-hexa-decanoyl-ACP + CoA <=> acyl carrier protein + fa12coa,Anteiso-C17:0 CoA Anteisoheptadecanoyl-CoA | cytosol | 2.3.1.180 | OM5_RS13480 or OM5_RS11950 | -
2-methylbutanoyl-CoA[acyl-carrier-protein] transferase | 2-methylbutanoyl-CoA(4-) + acyl carrier protein <=> 2-methylbutanoyl-ACP,2-methylbutyryl-ACP + CoA | cytosol | 2.3.1.180 | OM5_RS11950 or OM5_RS13480 | -
12-methyl-tetra-decanoyl-ACP[acyl-carrier-protein] transferase | 12-methyl-tetra-decanoyl-ACP + CoA <=> acyl carrier protein + fa4coa,Anteiso-C15:0 CoA Anteisopentadecanoyl-CoA | cytosol | 2.3.1.180 | OM5_RS11950 or OM5_RS13480 | -
2-methylpropionyl-CoA[acyl-carrier-protein] transferase | acyl carrier protein + isobutyryl-CoA(4-) <=> 2-methylpropionyl-ACP,isobutyryl-ACP + CoA | cytosol | 2.3.1.180 | OM5_RS13480 or OM5_RS11950 | -
14-methyl-pentadecanoyl-ACP[acyl-carrier-protein] transferase | 14-methyl-pentadecanoyl-ACP + CoA <=> acyl carrier protein + fa6coa,Iso-C16:0 CoA Isohexadecanoyl-CoA | cytosol | 2.3.1.180 | OM5_RS13480 or OM5_RS11950 | -
15-methyl-hexa-decanoyl-ACP[acyl-carrier-protein] transferase | 15-methyl-hexa-decanoyl-ACP + CoA <=> acyl carrier protein + fa11coa, Iso-C17:0 CoA Isoheptadecanoyl-CoA | cytosol | 2.3.1.180 | OM5_RS13480 or OM5_RS11950 | -
13-methyl-tetra-decanoyl-ACP[acyl-carrier-protein] transferase | 13-methyl-tetra-decanoyl-ACP + CoA <=> acyl carrier protein + fa3coa,Iso-C15:0 CoA Isopentadecanoyl-CoA | cytosol | 2.3.1.180 | OM5_RS11950 or OM5_RS13480 | -
12-methyl-tridecanoyl-ACP[acyl-carrier-protein] transferase | 12-methyl-tridecanoyl-ACP + CoA <=> acyl carrier protein + fa1coa,Iso-C14:0 CoA Isotetradecanoyl-CoA | cytosol | 2.3.1.180 | OM5_RS13480 or OM5_RS11950 | -
3-methylbutanoyl-CoA[acyl-carrier-protein] transferase | acyl carrier protein + Isovaleryl-CoA <=> 3-methylbutanoyl-ACP,isovaleryl-ACP + CoA | cytosol | 2.3.1.180 | OM5_RS11950 or OM5_RS13480 | -
hexadecanoyl-ACP[acyl-carrier-protein] transferase | CoA + Palmitoyl-ACP (n-C16:0ACP) <=> acyl carrier protein + Palmitoyl-CoA (n-C16:0CoA) | cytosol | 2.3.1.180 | OM5_RS13480 or OM5_RS11950 | -
stearyl-ACP[acyl-carrier-protein] transferase | CoA + Octadecanoyl-ACP (n-C18:0ACP) <=> acyl carrier protein + Stearoyl-CoA (n-C18:0CoA) | cytosol | 2.3.1.180 | OM5_RS13480 or OM5_RS11950 | -
tetradecanoyl-ACP[acyl-carrier-protein] transferase | CoA + Myristoyl-ACP (n-C14:0ACP) <=> acyl carrier protein + Tetradecanoyl-CoA (n-C14:0CoA) | cytosol | 2.3.1.180 | OM5_RS11950 or OM5_RS13480 | -
myristoyl-1-acylglycerol-3-phosphate O-acyltransferase | 1-tetradecanoyl-sn-glycerol 3-phosphate + Tetradecanoyl-CoA (n-C14:0CoA) => CoA + 1,2-ditetradecanoyl-sn-glycerol 3-phosphate | cytosol | 2.3.1.51 | OM5_RS13075 | -
CDP-diacylglycerol synthetase (n-C14:0) | CTP + H+ + 1,2-ditetradecanoyl-sn-glycerol 3-phosphate => CDP-1,2-ditetradecanoylglycerol + Diphosphate | cytosol | 2.7.7.41 | OM5_RS04280 | -
Phosphatidylglycerol synthase (n-C14:0) | CDP-1,2-ditetradecanoylglycerol + Glycerol 3-phosphate => CMP + H+ + Phosphatidylglycerophosphate (ditetradecanoyl, n-C14:0) | cytosol | 2.7.8.5 | OM5_RS17775 or OM5_RS12140 | -
stearoyl-1-acylglycerol-3-phosphate O-acyltransferase | 1-octadecanoyl-sn-glycerol 3-phosphate + Stearoyl-CoA (n-C18:0CoA) => CoA + 1,2-dioctadecanoyl-sn-glycerol 3-phosphate | cytosol | 2.3.1.51 | OM5_RS13075 | -
CDP-diacylglycerol synthetase (n-C18:0) | CTP + H+ + 1,2-dioctadecanoyl-sn-glycerol 3-phosphate => CDP-1,2-dioctadecanoylglycerol + Diphosphate | cytosol | 2.7.7.41 | OM5_RS04280 | -
Phosphatidylglycerol synthase (n-C18:0) | CDP-1,2-dioctadecanoylglycerol + Glycerol 3-phosphate => CMP + H+ + Phosphatidylglycerophosphate (dioctadecanoyl, n-C18:0) | cytosol | 2.7.8.5 | OM5_RS17775 or OM5_RS12140 | -
phosphatidylglycerol phosphate phosphatase (n-C18:0) | H2O + Phosphatidylglycerophosphate (dioctadecanoyl, n-C18:0) => Phosphatidylglycerol (dioctadecanoyl, n-C18:0) + phosphate | cytosol | 3.1.3.27 | - | -
stearoyl-cardiolipin synthase | 2 Phosphatidylglycerol (dioctadecanoyl, n-C18:0) <=> cardiolipin (tetraoctadecanoyl, n-C18:0) + Glycerol | cytosol | 2.7.8.- | OM5_RS08640 or OM5_RS05360 | -
myristoyl-cardiolipin synthase | 2 Phosphatidylglycerol (ditetradecanoyl, n-C14:0) <=> cardiolipin (tetratetradecanoyl, n-C14:0) + Glycerol | cytosol | 2.7.8.- | OM5_RS05360 or OM5_RS08640 | -
palmitoyl-cardiolipin synthase | 2 Phosphatidylglycerol (dihexadecanoyl, n-C16:0) <=> cardiolipin (tetrahexadecanoyl, n-C16:0) + Glycerol | cytosol | 2.7.8.- | OM5_RS08640 or OM5_RS05360 | -
anteisopentadecanoyl-cardiolipin synthase | 2 Phosphatidylglycerol (12-methyl-tetradecanoyl, anteiso-C15) <=> cardiolipin (12-methyl-tetradecanoyl, anteiso-C15) + Glycerol | cytosol | 2.7.8.- | OM5_RS05360 or OM5_RS08640 | -
anteisoheptadecanoyl-cardiolipin synthase | 2 Phosphatidylglycerol (14-methyl-hexadecanoyl, anteiso-C17) <=> cardiolipin (14-methyl-hexadecanoyl, anteiso-C17) + Glycerol | cytosol | 2.7.8.- | OM5_RS08640 or OM5_RS05360 | -
isotetradecanoyl-cardiolipin synthase | 2 Phosphatidylglycerol (12-methyltridecanoyl, iso-C14) <=> cardiolipin (12-methyl-tridecanoyl, iso-C14) + Glycerol | cytosol | 2.7.8.- | OM5_RS08640 or OM5_RS05360 | -
isopentadecanoyl-cardiolipin synthase | 2 Phosphatidylglycerol (13-methyltetradecanoyl, iso-C15) <=> cardiolipin (13-methyl-tetradecanoyl, iso-C15) + Glycerol | cytosol | 2.7.8.- | OM5_RS05360 or OM5_RS08640 | -
isohexadecanoyl-cardiolipin synthase | 2 Phosphatidylglycerol (14-methylpentadecanoyl, iso-C16) <=> cardiolipin (14-methyl-pentadecanoyl, iso-C16) + Glycerol | cytosol | 2.7.8.- | OM5_RS05360 or OM5_RS08640 | -
isoheptadecanoyl-cardiolipin synthase | 2 Phosphatidylglycerol (15-methyl-hexadecanoyl, iso-C17) <=> cardiolipin (15-methyl-hexadecanoyl, iso-C17) + Glycerol | cytosol | 2.7.8.- | OM5_RS08640 or OM5_RS05360 | -
Glycerol dehydrogenase | Glycerol + NAD+ => glycerone + H+ + NADH | cytosol | 1.1.1.6 | OM5_RS16775 or OM5_RS15370 or OM5_RS16770 | -
Glycerol Kinase | ATP + Glycerol => ADP + Glycerol 3-phosphate + H+ | cytosol | 2.7.1.30 | OM5_RS12120 | -
glycerol-3-phosphate acyltransferase (C12:0) | Dodecanoyl-ACP (n-C12:0ACP) + Glycerol 3-phosphate => 1-acyl-sn-glycerol 3-phosphate(2-) + acyl carrier protein | cytosol | 2.3.1.15 | OM5_RS11110 and OM5_RS09005 | -
1-tetradecanoyl-sn-glycerol 3-phosphate O-acyltransferase (n-C12:0) | 1-acyl-sn-glycerol 3-phosphate(2-) + Dodecanoyl-ACP (n-C12:0ACP) => acyl carrier protein + 1,2-didodecanoyl-sn-glycerol 3-phosphate | cytosol | 2.3.1.51 | OM5_RS13075 | -
CDP-diacylglycerol synthetase (n-C12:0) | CTP + H+ + 1,2-didodecanoyl-sn-glycerol 3-phosphate => CDP-1,2-didodecanoylglycerol + Diphosphate | cytosol | 2.7.7.41 | OM5_RS04280 | -
Phosphatidylglycerol synthase (n-C12:0) | CDP-1,2-didodecanoylglycerol + Glycerol 3-phosphate => CMP + H+ + Phosphatidylglycerophosphate (didodecanoyl, n-C12:0) | cytosol | 2.7.8.5 | OM5_RS12140 or OM5_RS17775 | -
glycerol-3-phosphate acyltransferase (C14:0) | Glycerol 3-phosphate + Myristoyl-ACP (n-C14:0ACP) => 1-tetradecanoyl-sn-glycerol 3-phosphate + acyl carrier protein | cytosol | 2.3.1.15 | OM5_RS11110 and OM5_RS09005 | -
1-tetradecanoyl-sn-glycerol 3-phosphate O-acyltransferase (n-C14:0) | 1-tetradecanoyl-sn-glycerol 3-phosphate + Myristoyl-ACP (n-C14:0ACP) => acyl carrier protein + 1,2-ditetradecanoyl-sn-glycerol 3-phosphate | cytosol | 2.3.1.51 | OM5_RS13075 | -
glycerol-3-phosphate acyltransferase (C14:1) | Glycerol 3-phosphate + cis-tetradec-7-enoyl-[acyl-carrier protein] (n-C14:1) => 1-tetradec-7-enoyl-sn-glycerol 3-phosphate + acyl carrier protein | cytosol | 2.3.1.15 | OM5_RS09005 and OM5_RS11110 | -
1-tetradec-7-enoyl-sn-glycerol 3-phosphate O-acyltransferase (n-C14:1) | 1-tetradec-7-enoyl-sn-glycerol 3-phosphate + cis-tetradec-7-enoyl-[acyl-carrier protein] (n-C14:1) => acyl carrier protein + 1,2-ditetradec-7-enoyl-sn-glycerol 3-phosphate | cytosol | 2.3.1.51 | OM5_RS13075 | -
CDP-diacylglycerol synthetase (n-C14:1) | CTP + H+ + 1,2-ditetradec-7-enoyl-sn-glycerol 3-phosphate => CDP-1,2-ditetradec-7-enoylglycerol + Diphosphate | cytosol | 2.7.7.41 | OM5_RS04280 | -
Phosphatidylglycerol synthase (n-C14:1) | CDP-1,2-ditetradec-7-enoylglycerol + Glycerol 3-phosphate => CMP + H+ + Phosphatidylglycerophosphate (ditetradec-7-enoyl, n-C14:1) | cytosol | 2.7.8.5 | OM5_RS12140 or OM5_RS17775 | -
glycerol-3-phosphate acyltransferase (C16:0) | Glycerol 3-phosphate + Palmitoyl-ACP (n-C16:0ACP) => 1-hexadecanoyl-sn-glycerol 3-phosphate + acyl carrier protein | cytosol | 2.3.1.15 | OM5_RS09005 and OM5_RS11110 | -
palmitoyl-1-acylglycerol-3-phosphate O-acyltransferase | 1-hexadecanoyl-sn-glycerol 3-phosphate + Palmitoyl-CoA (n-C16:0CoA) => CoA + 1,2-dihexadecanoyl-sn-glycerol 3-phosphate | cytosol | 2.3.1.51 | OM5_RS13075 | -
CDP-diacylglycerol synthetase (n-C16:0) | CTP + H+ + 1,2-dihexadecanoyl-sn-glycerol 3-phosphate => CDP-1,2-dihexadecanoylglycerol + Diphosphate | cytosol | 2.7.7.41 | OM5_RS04280 | -
Phosphatidylglycerol synthase (n-C16:0) | CDP-1,2-dihexadecanoylglycerol + Glycerol 3-phosphate => CMP + H+ + Phosphatidylglycerophosphate (dihexadecanoyl, n-C16:0) | cytosol | 2.7.8.5 | OM5_RS12140 or OM5_RS17775 | -
1-hexadecanoyl-sn-glycerol 3-phosphate O-acyltransferase (n-C16:0) | 1-hexadecanoyl-sn-glycerol 3-phosphate + Palmitoyl-ACP (n-C16:0ACP) => acyl carrier protein + 1,2-dihexadecanoyl-sn-glycerol 3-phosphate | cytosol | 2.3.1.51 | OM5_RS13075 | -
glycerol-3-phosphate acyltransferase (C16:1) | Glycerol 3-phosphate + cis-hexadec-9-enoyl-[acyl-carrier protein] (n-C16:1) => 1-hexadec-9-enoyl-sn-glycerol 3-phosphate + acyl carrier protein | cytosol | 2.3.1.15 | OM5_RS11110 and OM5_RS09005 | -
1-hexadec-7-enoyl-sn-glycerol 3-phosphate O-acyltransferase (n-C16:1) | 1-hexadec-9-enoyl-sn-glycerol 3-phosphate + cis-hexadec-9-enoyl-[acyl-carrier protein] (n-C16:1) => acyl carrier protein + 1,2-dihexadec-9-enoyl-sn-glycerol 3-phosphate | cytosol | 2.3.1.51 | OM5_RS13075 | -
CDP-diacylglycerol synthetase (n-C16:1) | CTP + H+ + 1,2-dihexadec-9-enoyl-sn-glycerol 3-phosphate => CDP-1,2-dihexadec-9-enoylglycerol + Diphosphate | cytosol | 2.7.7.41 | OM5_RS04280 | -
Phosphatidylglycerol synthase (n-C16:1) | CDP-1,2-dihexadec-9-enoylglycerol + Glycerol 3-phosphate => CMP + H+ + Phosphatidylglycerophosphate (dihexadec-9-enoyl, n-C16:1) | cytosol | 2.7.8.5 | OM5_RS12140 or OM5_RS17775 | -
glycerol-3-phosphate acyltransferase (C18:0) | Glycerol 3-phosphate + Octadecanoyl-ACP (n-C18:0ACP) => 1-octadecanoyl-sn-glycerol 3-phosphate + acyl carrier protein | cytosol | 2.3.1.15 | OM5_RS09005 and OM5_RS11110 | -
1-octadecanoyl-sn-glycerol 3-phosphate O-acyltransferase (n-C18:0) | 1-octadecanoyl-sn-glycerol 3-phosphate + Octadecanoyl-ACP (n-C18:0ACP) => acyl carrier protein + 1,2-dioctadecanoyl-sn-glycerol 3-phosphate | cytosol | 2.3.1.51 | OM5_RS13075 | -
glycerol-3-phosphate acyltransferase (C18:1) | Glycerol 3-phosphate + cis-octadec-11-enoyl-[acyl-carrier protein] (n-C18:1) => 1-octadec-11-enoyl-sn-glycerol 3-phosphate + acyl carrier protein | cytosol | 2.3.1.15 | OM5_RS11110 and OM5_RS09005 | -
1-octadec-7-enoyl-sn-glycerol 3-phosphate O-acyltransferase (n-C18:1) | 1-octadec-11-enoyl-sn-glycerol 3-phosphate + cis-octadec-11-enoyl-[acyl-carrier protein] (n-C18:1) => acyl carrier protein + 1,2-dioctadec-11-enoyl-sn-glycerol 3-phosphate | cytosol | 2.3.1.51 | OM5_RS13075 | -
CDP-diacylglycerol synthetase (n-C18:1) | CTP + H+ + 1,2-dioctadec-11-enoyl-sn-glycerol 3-phosphate => CDP-1,2-dioctadec-11-enoylglycerol + Diphosphate | cytosol | 2.7.7.41 | OM5_RS04280 | -
Phosphatidylglycerol synthase (n-C18:1) | CDP-1,2-dioctadec-11-enoylglycerol + Glycerol 3-phosphate => CMP + H+ + Phosphatidylglycerophosphate (dioctadec-11-enoyl, n-C18:1) | cytosol | 2.7.8.5 | OM5_RS17775 or OM5_RS12140 | -
anteisopentadecanoyl-glycerol-3-phosphate O-acyltransferase | fa4coa,Anteiso-C15:0 CoA Anteisopentadecanoyl-CoA + Glycerol 3-phosphate + H+ => 1-anteisopentadecanoyl-sn-glycerol 3-phosphate (12-methyl-tetradecanoyl, anteiso-C15) + CoA | cytosol | 2.3.1.15 | OM5_RS09005 and OM5_RS11110 | -
anteisopentadecanoyl-1-acylglycerol-3-phosphate O-acyltransferase | 1-anteisopentadecanoyl-sn-glycerol 3-phosphate (12-methyl-tetradecanoyl, anteiso-C15) + fa4coa,Anteiso-C15:0 CoA Anteisopentadecanoyl-CoA => CoA + H+ + 1,2-dianteisopentadecanoyl-sn-glycerol 3-phosphate (12-methyl-tetradecanoyl, anteiso-C15) | cytosol | 2.3.1.51 | OM5_RS13075 | -
anteisopentadecanoyl-phosphatidate cytidylyltransferase | CTP + H+ + 1,2-dianteisopentadecanoyl-sn-glycerol 3-phosphate (12-methyl-tetradecanoyl, anteiso-C15) => CDP-1,2-dianteisopentadecanoylglycerol (12-methyl-tetradecanoyl, anteiso-C15) + Diphosphate | cytosol | 2.7.7.41 | OM5_RS04280 | -
anteisopentadecanoyl-CDPdiacylglycerolsn-glycerol-3-phosphate 3-phosphatidyltransferase | CDP-1,2-dianteisopentadecanoylglycerol (12-methyl-tetradecanoyl, anteiso-C15) + Glycerol 3-phosphate => CMP + H+ + Phosphatidylglycerophosphate (12-methyl-tetradecanoyl, anteiso-C15) | cytosol | 2.7.8.5 | OM5_RS17775 or OM5_RS12140 | -
anteisoheptadecanoyl-glycerol-3-phosphate O-acyltransferase | fa12coa,Anteiso-C17:0 CoA Anteisoheptadecanoyl-CoA + Glycerol 3-phosphate => 1-anteisoheptadecanoyl-sn-glycerol 3-phosphate (14-methyl-hexadecanoyl, anteiso-C17) + CoA | cytosol | 2.3.1.15 | OM5_RS11110 and OM5_RS09005 | -
anteisoheptadecanoyl-1-acylglycerol-3-phosphate O-acyltransferase | 1-anteisoheptadecanoyl-sn-glycerol 3-phosphate (14-methyl-hexadecanoyl, anteiso-C17) + fa12coa,Anteiso-C17:0 CoA Anteisoheptadecanoyl-CoA => CoA + 1,2-dianteisoheptadecanoyl-sn-glycerol 3-phosphate (14-methyl-hexadecanoyl, anteiso-C17) | cytosol | 2.3.1.51 | OM5_RS13075 | -
anteisoheptadecanoyl-phosphatidate cytidylyltransferase | CTP + H+ + 1,2-dianteisoheptadecanoyl-sn-glycerol 3-phosphate (14-methyl-hexadecanoyl, anteiso-C17) => CDP-1,2-dianteisoheptadecanoylglycerol (14-methyl-hexadecanoyl, anteiso-C17) + Diphosphate | cytosol | 2.7.7.41 | OM5_RS04280 | -
anteisoheptadecanoyl-CDPdiacylglycerolsn-glycerol-3-phosphate 3-phosphatidyltransferase | CDP-1,2-dianteisoheptadecanoylglycerol (14-methyl-hexadecanoyl, anteiso-C17) + Glycerol 3-phosphate => CMP + H+ + Phosphatidylglycerophosphate (14-methyl-hexadecanoyl, anteiso-C17) | cytosol | 2.7.8.5 | OM5_RS12140 or OM5_RS17775 | -
anteisoheptadecanoyl-Phosphatidylglycerophosphate phosphohydrolase | H2O + Phosphatidylglycerophosphate (14-methyl-hexadecanoyl, anteiso-C17) => Phosphatidylglycerol (14-methyl-hexadecanoyl, anteiso-C17) + phosphate | cytosol | 3.1.3.27 | - | -
anteisoheptadecanoyl-CDPdiacylglycerol-serine O-phosphatidyltransferase | CDP-1,2-dianteisoheptadecanoylglycerol (14-methyl-hexadecanoyl, anteiso-C17) + L-serine => CMP + H+ + Phosphatidylserine (14-methyl-hexadecanoyl, anteiso-C17) | cytosol | 2.7.8.8 | - | -
anteisoheptadecanoyl-phosphatidylserine decarboxylase | H+ + Phosphatidylserine (14-methyl-hexadecanoyl, anteiso-C17) => CO2 + Phosphatidylethanolamine (14-methyl-hexadecanoyl, anteiso-C17) | cytosol | 4.1.1.65 | - | -
anteisoheptadecanoyl-phosphatidic acid phosphatase | H2O + 1,2-dianteisoheptadecanoyl-sn-glycerol 3-phosphate (14-methyl-hexadecanoyl, anteiso-C17) => 1,2-Dianteisoheptadecanoyl-sn-glycerol + phosphate | cytosol | 3.1.3.4 | - | -
anteisoheptadecanoyl-UDP-glucosyltransferase (monoglucosyl) | 1,2-Dianteisoheptadecanoyl-sn-glycerol + UDPglucose <=> H+ + Monoglucosyl-1,2 dianteisoheptadecanoylglycerol + UDP | cytosol | - | - | -
anteisoheptadecanoyl-UDP-glucosyltransferase (diglucosyl) | Monoglucosyl-1,2 dianteisoheptadecanoylglycerol + UDPglucose <=> Diglucosyl-1,2 dianteisoheptadecanoylglycerol + H+ + UDP | cytosol | - | - | -
anteisoheptadecanoyl-Diacylglycerol kinase | 1,2-Dianteisoheptadecanoyl-sn-glycerol + ATP => ADP + H+ + 1,2-dianteisoheptadecanoyl-sn-glycerol 3-phosphate (14-methyl-hexadecanoyl, anteiso-C17) | cytosol | 2.7.1.107 | OM5_RS05145 | -
isotetradecanoyl-glycerol-3-phosphate O-acyltransferase | Glycerol 3-phosphate + H+ + fa1coa,Iso-C14:0 CoA Isotetradecanoyl-CoA => 1-isotetradecanoyl-sn-glycerol 3-phosphate (12-methyl-tridecanoyl, iso-C14) + CoA | cytosol | 2.3.1.15 | OM5_RS09005 and OM5_RS11110 | -
isotetradecanoyl-1-acylglycerol-3-phosphate O-acyltransferase | 1-isotetradecanoyl-sn-glycerol 3-phosphate (12-methyl-tridecanoyl, iso-C14) + fa1coa,Iso-C14:0 CoA Isotetradecanoyl-CoA => CoA + H+ + 1,2-diisotetradecanoyl-sn-glycerol 3-phosphate (12-methyl-tridecanoyl, iso-C14) | cytosol | 2.3.1.51 | OM5_RS13075 | -
isotetradecanoyl-phosphatidate cytidylyltransferase | CTP + H+ + 1,2-diisotetradecanoyl-sn-glycerol 3-phosphate (12-methyl-tridecanoyl, iso-C14) => CDP-1,2-diisotetradecanoylglycerol (12-methyl-tridecanoyl, iso-C14) + Diphosphate | cytosol | 2.7.7.41 | OM5_RS04280 | -
isotetradecanoyl-CDPdiacylglycerolsn-glycerol-3-phosphate 3-phosphatidyltransferase | CDP-1,2-diisotetradecanoylglycerol (12-methyl-tridecanoyl, iso-C14) + Glycerol 3-phosphate => CMP + H+ + Phosphatidylglycerophosphate (12-methyltridecanoyl, iso-C14) | cytosol | 2.7.8.5 | OM5_RS12140 or OM5_RS17775 | -
isopentadecanoyl-glycerol-3-phosphate O-acyltransferase | Glycerol 3-phosphate + H+ + fa3coa,Iso-C15:0 CoA Isopentadecanoyl-CoA => 1-isopentadecanoyl-sn-glycerol 3-phosphate (13-methyl-tetradecanoyl, iso-C15) + CoA | cytosol | 2.3.1.15 | OM5_RS11110 and OM5_RS09005 | -
isopentadecanoyl-1-acylglycerol-3-phosphate O-acyltransferase | 1-isopentadecanoyl-sn-glycerol 3-phosphate (13-methyl-tetradecanoyl, iso-C15) + fa3coa,Iso-C15:0 CoA Isopentadecanoyl-CoA => CoA + H+ + 1,2-diisopentadecanoyl-sn-glycerol 3-phosphate (13-methyl-tetradecanoyl, iso-C15) | cytosol | 2.3.1.51 | OM5_RS13075 | -
isopentadecanoyl-phosphatidate cytidylyltransferase | CTP + H+ + 1,2-diisopentadecanoyl-sn-glycerol 3-phosphate (13-methyl-tetradecanoyl, iso-C15) => CDP-1,2-diisopentadecanoylglycerol (13-methyl-tetradecanoyl, iso-C15) + Diphosphate | cytosol | 2.7.7.41 | OM5_RS04280 | -
isopentadecanoyl-CDPdiacylglycerolsn-glycerol-3-phosphate 3-phosphatidyltransferase | CDP-1,2-diisopentadecanoylglycerol (13-methyl-tetradecanoyl, iso-C15) + Glycerol 3-phosphate => CMP + H+ + Phosphatidylglycerophosphate (13-methyltetradecanoyl, iso-C15) | cytosol | 2.7.8.5 | OM5_RS12140 or OM5_RS17775 | -
isohexadecanoyl-glycerol-3-phosphate O-acyltransferase | Glycerol 3-phosphate + H+ + fa6coa,Iso-C16:0 CoA Isohexadecanoyl-CoA => 1-isohexadecanoyl-sn-glycerol 3-phosphate (14-methyl-pentadecanoyl, iso-C16) + CoA | cytosol | 2.3.1.15 | OM5_RS11110 and OM5_RS09005 | -
isohexadecanoyl-1-acylglycerol-3-phosphate O-acyltransferase | 1-isohexadecanoyl-sn-glycerol 3-phosphate (14-methyl-pentadecanoyl, iso-C16) + fa6coa,Iso-C16:0 CoA Isohexadecanoyl-CoA => CoA + H+ + 1,2-diisohexadecanoyl-sn-glycerol 3-phosphate (14-methyl-pentadecanoyl, iso-C16) | cytosol | 2.3.1.51 | OM5_RS13075 | -
isohexadecanoyl-phosphatidate cytidylyltransferase | CTP + H+ + 1,2-diisohexadecanoyl-sn-glycerol 3-phosphate (14-methyl-pentadecanoyl, iso-C16) => CDP-1,2-diisohexadecanoylglycerol (14-methyl-pentadecanoyl, iso-C16) + Diphosphate | cytosol | 2.7.7.41 | OM5_RS04280 | -
isohexadecanoyl-CDPdiacylglycerolsn-glycerol-3-phosphate 3-phosphatidyltransferase | CDP-1,2-diisohexadecanoylglycerol (14-methyl-pentadecanoyl, iso-C16) + Glycerol 3-phosphate => CMP + H+ + Phosphatidylglycerophosphate (14-methylpentadecanoyl, iso-C16) | cytosol | 2.7.8.5 | OM5_RS12140 or OM5_RS17775 | -
isoheptadecanoyl-glycerol-3-phosphate O-acyltransferase | Glycerol 3-phosphate + fa11coa, Iso-C17:0 CoA Isoheptadecanoyl-CoA => 1-isoheptadecanoyl-sn-glycerol 3-phosphate (15-methyl-hexadecanoyl, iso-C17) + CoA | cytosol | 2.3.1.15 | OM5_RS11110 and OM5_RS09005 | -
isoheptadecanoyl-1-acylglycerol-3-phosphate O-acyltransferase | 1-isoheptadecanoyl-sn-glycerol 3-phosphate (15-methyl-hexadecanoyl, iso-C17) + fa11coa, Iso-C17:0 CoA Isoheptadecanoyl-CoA => CoA + 1,2-diisoheptadecanoyl-sn-glycerol 3-phosphate (15-methyl-hexadecanoyl, iso-C17) | cytosol | 2.3.1.51 | OM5_RS13075 | -
isoheptadecanoyl-phosphatidate cytidylyltransferase | CTP + H+ + 1,2-diisoheptadecanoyl-sn-glycerol 3-phosphate (15-methyl-hexadecanoyl, iso-C17) => CDP-1,2-diisoheptadecanoylglycerol (15-methyl-hexadecanoyl, iso-C17) + Diphosphate | cytosol | 2.7.7.41 | OM5_RS04280 | -
isoheptadecanoyl-CDPdiacylglycerolsn-glycerol-3-phosphate 3-phosphatidyltransferase | CDP-1,2-diisoheptadecanoylglycerol (15-methyl-hexadecanoyl, iso-C17) + Glycerol 3-phosphate => CMP + H+ + Phosphatidylglycerophosphate (15-methyl-hexadecanoyl, iso-C17) | cytosol | 2.7.8.5 | OM5_RS17775 or OM5_RS12140 | -
isoheptadecanoyl-Phosphatidylglycerophosphate phosphohydrolase | H2O + Phosphatidylglycerophosphate (15-methyl-hexadecanoyl, iso-C17) => Phosphatidylglycerol (15-methyl-hexadecanoyl, iso-C17) + phosphate | cytosol | 3.1.3.27 | - | -
isoheptadecanoyl-CDPdiacylglycerol-serine O-phosphatidyltransferase | CDP-1,2-diisoheptadecanoylglycerol (15-methyl-hexadecanoyl, iso-C17) + L-serine => CMP + H+ + Phosphatidylserine (15-methyl-hexadecanoyl, iso-C17) | cytosol | 2.7.8.8 | - | -
isoheptadecanoyl-phosphatidylserine decarboxylase | H+ + Phosphatidylserine (15-methyl-hexadecanoyl, iso-C17) => CO2 + Phosphatidylethanolamine (15-methyl-hexadecanoyl, iso-C17) | cytosol | 4.1.1.65 | - | -
isoheptadecanoyl-phosphatidic acid phosphatase | H2O + 1,2-diisoheptadecanoyl-sn-glycerol 3-phosphate (15-methyl-hexadecanoyl, iso-C17) => 1,2-Diisoheptadecanoyl-sn-glycerol + phosphate | cytosol | 3.1.3.4 | - | -
isoheptadecanoyl-Diacylglycerol kinase | 1,2-Diisoheptadecanoyl-sn-glycerol + ATP => ADP + H+ + 1,2-diisoheptadecanoyl-sn-glycerol 3-phosphate (15-methyl-hexadecanoyl, iso-C17) | cytosol | 2.7.1.107 | OM5_RS05145 | -
glycerol-3-phosphate cytidylyltransferase | CTP + Glycerol 3-phosphate + H+ => CDPglycerol + Diphosphate | cytosol | 2.7.7.39 | - | -
Glycerol-3-Phosphate Dehydrogenase (NAD) | Glycerol 3-phosphate + NAD+ <=> Dihydroxyacetone phosphate + H+ + NADH | cytosol | 1.1.1.94 | OM5_RS15210 or OM5_RS05290 | -
glycerol-3-phosphate dehydrogenase (NADP) | Glycerol 3-phosphate + NADP+ => Dihydroxyacetone phosphate + H+ + NADPH | cytosol | 1.1.1.94 | OM5_RS05290 or OM5_RS15210 | -
glycerol 3 phosphate oxidase | Glycerol 3-phosphate + O2 => Dihydroxyacetone phosphate + Hydrogen peroxide | cytosol | 1.1.3.21 | OM5_RS12125 | -
Phosphatidylserine syntase (n-C18:0) | CDP-1,2-dioctadecanoylglycerol + L-serine => CMP + H+ + phosphatidylserine (dioctadecanoyl, n-C18:0) | cytosol | 2.7.8.8 | - | -
Phosphatidylserine decarboxylase (n-C18:0) | H+ + phosphatidylserine (dioctadecanoyl, n-C18:0) => CO2 + phosphatidylethanolamine (dioctadecanoyl, n-C18:0) | cytosol | 4.1.1.65 | - | -
apolipoprotein N acyl transferase | Acetyl-CoA + H2O + 2,3,4,5-Tetrahydrodipicolinate <=> N Acetyl L 2 amino 6 oxopimelate + CoA | cytosol | 2.3.1.- | 1138932.3.1675.peg | -
diacylglycerol kinase (n-C12:0) | 1,2-Diacyl-sn-glycerol (didodecanoyl, n-C12:0) + ATP => ADP + H+ + 1,2-didodecanoyl-sn-glycerol 3-phosphate | cytosol | 2.7.1.107 | OM5_RS05145 | -
diacylglycerol kinase (n-C14:0) | 1,2-Diacyl-sn-glycerol (ditetradecanoyl, n-C14:0) + ATP => ADP + H+ + 1,2-ditetradecanoyl-sn-glycerol 3-phosphate | cytosol | 2.7.1.107 | OM5_RS05145 | -
diacylglycerol kinase (n-C14:1) | 1,2-Diacyl-sn-glycerol (ditetradec-7-enoyl, n-C14:1) + ATP => ADP + H+ + 1,2-ditetradec-7-enoyl-sn-glycerol 3-phosphate | cytosol | 2.7.1.107 | OM5_RS05145 | -
diacylglycerol kinase (n-C16:0) | 1,2-Diacyl-sn-glycerol (dihexadecanoyl, n-C16:0) + ATP => ADP + H+ + 1,2-dihexadecanoyl-sn-glycerol 3-phosphate | cytosol | 2.7.1.107 | OM5_RS05145 | -
diacylglycerol kinase (n-C16:1) | 1,2-Diacyl-sn-glycerol (dihexadec-9-enoyl, n-C16:1) + ATP => ADP + H+ + 1,2-dihexadec-9-enoyl-sn-glycerol 3-phosphate | cytosol | 2.7.1.107 | OM5_RS05145 | -
diacylglycerol kinase (n-C18:0) | 1,2-Diacyl-sn-glycerol (dioctadecanoyl, n-C18:0) + ATP => ADP + H+ + 1,2-dioctadecanoyl-sn-glycerol 3-phosphate | cytosol | 2.7.1.107 | OM5_RS05145 | -
diacylglycerol kinase (n-C18:1) | 1,2-Diacyl-sn-glycerol (dioctadec-11-enoyl, n-C18:1) + ATP => ADP + H+ + 1,2-dioctadec-11-enoyl-sn-glycerol 3-phosphate | cytosol | 2.7.1.107 | OM5_RS05145 | -
Glycerophosphodiester Phosphodiesterase (Glycerophosphocholine) | sn-Glycero-3-phosphocholine + H2O => Choline + Glycerol 3-phosphate + H+ | cytosol | 3.1.4.2, 3.1.4.46 | OM5_RS06070 or OM5_RS04525 | -
Glycerophosphodiester phosphodiesterase (Glycerophosphoethanolamine) | sn-Glycero-3-phosphoethanolamine + H2O => Ethanolamine + Glycerol 3-phosphate + H+ | cytosol | 3.1.4.46 | OM5_RS06070 or OM5_RS04525 | -
Glycerophosphodiester phosphodiesterase (Glycerophosphoglycerol) | Glycerophosphoglycerol + H2O => Glycerol 3-phosphate + Glycerol + H+ | cytosol | 3.1.4.46 | OM5_RS04525 or OM5_RS06070 | -
anteisopentadecanoyl-Diacylglycerol kinase | 1,2-Dianteisopentadecanoyl-sn-glycerol + ATP => ADP + H+ + 1,2-dianteisopentadecanoyl-sn-glycerol 3-phosphate (12-methyl-tetradecanoyl, anteiso-C15) | cytosol | 2.7.1.107 | OM5_RS05145 | -
isohexadecanoyl-Diacylglycerol kinase | 1,2-Diisohexadecanoyl-sn-glycerol + ATP => ADP + H+ + 1,2-diisohexadecanoyl-sn-glycerol 3-phosphate (14-methyl-pentadecanoyl, iso-C16) | cytosol | 2.7.1.107 | OM5_RS05145 | -
isopentadecanoyl-Diacylglycerol kinase | 1,2-Diisopentadecanoyl-sn-glycerol + ATP => ADP + H+ + 1,2-diisopentadecanoyl-sn-glycerol 3-phosphate (13-methyl-tetradecanoyl, iso-C15) | cytosol | 2.7.1.107 | OM5_RS05145 | -
isotetradecanoyl-Diacylglycerol kinase | 1,2-Diisotetradecanoyl-sn-glycerol + ATP => ADP + H+ + 1,2-diisotetradecanoyl-sn-glycerol 3-phosphate (12-methyl-tridecanoyl, iso-C14) | cytosol | 2.7.1.107 | OM5_RS05145 | -

Subsystem: Glycerophospholipid metabolism